ModelinRefCondition_db4p (SystemsBioinformatics/cbmpy): Transport, Inner Membrane
Organism: an organism or community that the file does not name
23 reactions.
The model file names no subsystems; reactions are grouped by the subsystem or pathway that their identifiers have in BiGG, VMH, KEGG or MetaCyc, so a group may be only a fragment of its pathway.

- L-Glutamate [periplasm] + Sodium [periplasm] => L-Glutamate [cytosol] + Sodium [cytosol]. Na+/glutamate symport (periplasm), no gene assigned.
- H2 [periplasm] <=> H2 [cytosol]. hydrogen transport, no gene assigned.
- H+ [periplasm] + Mn2+ [periplasm] => H+ [cytosol] + Mn2+ [cytosol]. manganese (Mn+2) transport in via proton symport (periplasm), no gene assigned.
- ATP [cytosol] + H2O [cytosol] + Bicarbonate [periplasm] => ADP [cytosol] + H+ [cytosol] + Bicarbonate [cytosol] + Phosphate [cytosol]. Bicarbonate transport via ABC system (periplasm), no gene assigned.
- Sodium [periplasm] + Bicarbonate [periplasm] => Bicarbonate [cytosol] + Sodium [cytosol]. Bicarbonate transport (Na/HCO3 cotransport periplasme), no gene assigned.
- ATP [cytosol] + H2O [cytosol] + L-Histidine [periplasm] => ADP [cytosol] + H+ [cytosol] + Phosphate [cytosol] + L-Histidine [cytosol]. L-histidine transport via ABC system (periplasm) (EC 3.6.3.21), no gene assigned.
- H+ [periplasm] + Putrescine [periplasm] => H+ [cytosol] + Putrescine [cytosol]. putrescine transport in via proton symport, no gene assigned.
- ATP [cytosol] + H2O [cytosol] + L-Proline [periplasm] => ADP [cytosol] + H+ [cytosol] + Phosphate [cytosol] + L-Proline [cytosol]. L-proline transport via ABC system (periplasm), no gene assigned.
- H+ [periplasm] + Acetate [periplasm] <=> H+ [cytosol] + Acetate [cytosol]. acetate reversible transport via proton symport (periplasm), no gene assigned.
- ATP [cytosol] + H2O [cytosol] + L-Alanine [periplasm] => ADP [cytosol] + H+ [cytosol] + Phosphate [cytosol] + L-Alanine [cytosol]. L-alanine transport via ABC system (periplasm), no gene assigned.
- H+ [periplasm] + D-Glucose [periplasm] <=> D-Glucose [cytosol] + H+ [cytosol]. D-glucose transport in via proton symport (periplasm), no gene assigned.
- ATP [cytosol] + H2O [cytosol] + Putrescine [periplasm] => ADP [cytosol] + H+ [cytosol] + Phosphate [cytosol] + Putrescine [cytosol]. putrescine transport via ABC system (periplasm) (EC 3.6.3.31), no gene assigned.
- ATP [cytosol] + H2O [cytosol] + L-Leucine [periplasm] => ADP [cytosol] + H+ [cytosol] + Phosphate [cytosol] + L-Leucine [cytosol]. L-leucine transport via ABC system (periplasm), no gene assigned.
- CO2 [cytosol] => CO2 [periplasm]. CO2 transport via diffusion ( cytosol to periplasm ), no gene assigned.
- ATP [cytosol] + H2O [cytosol] + L-Arginine [periplasm] => ADP [cytosol] + H+ [cytosol] + Phosphate [cytosol] + L-Arginine [cytosol]. L-arginine transport via ABC system (periplasm) (EC 3.6.3.21), no gene assigned.
- Carbon monoxide [periplasm] <=> Carbon monoxide [cytosol]. co transport via diffusion (periplasm to cytosol), no gene assigned.
- ATP [cytosol] + H2O [cytosol] + L-Lysine [periplasm] => ADP [cytosol] + H+ [cytosol] + Phosphate [cytosol] + L-Lysine [cytosol]. L-lysine transport via ABC system (periplasm) (EC 3.6.3.21), no gene assigned.
- ATP [cytosol] + H2O [cytosol] + Calcium [periplasm] => ADP [cytosol] + H+ [cytosol] + Phosphate [cytosol] + Calcium [cytosol]. calcium transport via ABC system (periplasm) (EC 3.6.3, 3.6.3.8), no gene assigned.
- ATP [cytosol] + H2O [cytosol] + Nitrate [periplasm] => ADP [cytosol] + H+ [cytosol] + Phosphate [cytosol] + Nitrate [cytosol]. Nitrate transport via ABC system (periplasm) (EC 3.6.3.26), no gene assigned.
- ATP [cytosol] + H2O [cytosol] + Spermidine [periplasm] => ADP [cytosol] + H+ [cytosol] + Phosphate [cytosol] + Spermidine [cytosol]. spermidine transport via ABC system (periplasm) (EC 3.6.3.31), no gene assigned.
- H2O [periplasm] <=> H2O [cytosol]. H2O transport via diffusion (periplasm), no gene assigned.
- ATP [cytosol] + H2O [cytosol] + L-Glutamine [periplasm] => ADP [cytosol] + H+ [cytosol] + Phosphate [cytosol] + L-Glutamine [cytosol]. L-glutamine transport via ABC system (periplasm) (EC 3.6.3.21), no gene assigned.
- H+ [periplasm] + Cyanate [periplasm] => H+ [cytosol] + Cyanate [cytosol]. Cyanate transport via proton symport (periplasm), no gene assigned.